A KEGG organism pathway
Organism: Burkholderia aenigmatica (Prokaryotes > Bacteria > Betaproteobacteria > Burkholderia) (part 9 of 11)
Projected from a reference pathway through KEGG orthologs, so not all of it need apply to this organism.

## Further reactions
- UMP <=> UTP. UTP + H2O <=> UMP + Diphosphate (R00662, EC 3.6.1.-). Catalysed by nucleoside triphosphate pyrophosphatase: L3V59_13440.
- UMP <=> Uridine. UMP + H2O <=> Uridine + Orthophosphate (R00963, EC 3.1.3.5). Catalysed by 5'/3'-nucleotidase: surE.
- UMP <=> Uracil. UMP + Diphosphate <=> Uracil + 5-Phospho-alpha-D-ribose 1-diphosphate (R00966, EC 2.4.2.9). Catalysed by uracil phosphoribosyltransferase: upp (L3V59_13405); pyrimidine operon attenuation protein / uracil phosphoribosyltransferase: pyrR (L3V59_04260).
- Riboflavin <=> FMN. FMN + H2O <=> Riboflavin + Orthophosphate (R00548, EC 3.1.3.102). Catalysed by FMN hydrolase / 5-amino-6-(5-phospho-D-ribitylamino)uracil phosphatase: L3V59_32650.
- Thiamin diphosphate <=> Thiamin monophosphate. Thiamin diphosphate + H2O <=> Thiamin monophosphate + Orthophosphate (R00615, EC 3.6.1.-). Catalysed by ribosome biogenesis GTPase / thiamine phosphate phosphatase: rsgA.
- Thiamin diphosphate <=> Thiamin triphosphate. Thiamin diphosphate + ADP <=> Thiamin triphosphate + AMP (R11319, EC 2.7.4.3). Catalysed by adenylate kinase: adk.
- 1-Phosphatidyl-D-myo-inositol <=> Inositol 1-phosphate. 1-Phosphatidyl-D-myo-inositol + H2O <=> Inositol 1-phosphate + 1,2-Diacyl-sn-glycerol (R03332, EC 3.1.4.3, 4.6.1.13). Catalysed by phospholipase C: L3V59_06245, L3V59_17940, L3V59_20565, L3V59_21770, L3V59_26960, L3V59_27690, L3V59_28615, L3V59_31145, L3V59_39275; 1-phosphatidylinositol phosphodiesterase: L3V59_24165.
- Inositol 1-phosphate <=> myo-Inositol. Inositol 1-phosphate + H2O <=> myo-Inositol + Orthophosphate (R01185, EC 3.1.3.25). Catalysed by myo-inositol-1(or 4)-monophosphatase: L3V59_11935.
- myo-Inositol <=> 2,4,6/3,5-Pentahydroxycyclohexanone. myo-Inositol + NAD+ <=> 2,4,6/3,5-Pentahydroxycyclohexanone + NADH + H+ (R01183, EC 1.1.1.18). Catalysed by myo-inositol 2-dehydrogenase / D-chiro-inositol 1-dehydrogenase: L3V59_07790, iolG (L3V59_15450).
- 2,4,6/3,5-Pentahydroxycyclohexanone <=> 3D-3,5/4-Trihydroxycyclohexane-1,2-dione. 2,4,6/3,5-Pentahydroxycyclohexanone <=> 3D-3,5/4-Trihydroxycyclohexane-1,2-dione + H2O (R02782, EC 4.2.1.44). Catalysed by inosose dehydratase: iolE (L3V59_07755), L3V59_07795.
- 3D-3,5/4-Trihydroxycyclohexane-1,2-dione <=> 5-Deoxy-D-glucuronate. 3D-3,5/4-Trihydroxycyclohexane-1,2-dione + H2O <=> 5-Deoxy-D-glucuronate (R08603, EC 3.7.1.22). Catalysed by 3D-(3,5/4)-trihydroxycyclohexane-1,2-dione acylhydrolase (decyclizing): iolD (L3V59_07760).
- 5-Deoxy-D-glucuronate <=> 2-Deoxy-5-keto-D-gluconic acid (R08503, EC 5.3.1.30). Catalysed by 5-deoxy-glucuronate isomerase: iolB (L3V59_07750).
- Menaquinone <=> Menaquinol. Menaquinone + H+ + NADH <=> Menaquinol + NAD+ (R02964, EC 1.6.5.2). Catalysed by NAD(P)H dehydrogenase (quinone): L3V59_03330, L3V59_18865, L3V59_33805, L3V59_38325; NAD(P)H dehydrogenase (quinone): L3V59_01235, wrbA (L3V59_07925), L3V59_09620, L3V59_31470, wrbA (L3V59_38885); NAD(P)H dehydrogenase (quinone): L3V59_30310.
- 4-Hydroxybenzoate <=> 4-Hydroxybenzaldehyde. 4-Hydroxybenzaldehyde + NAD+ + H2O <=> 4-Hydroxybenzoate + NADH + H+ (R01293, EC 1.2.1.28). Catalysed by benzaldehyde dehydrogenase (NAD): L3V59_14860, L3V59_41680.
- 4-Hydroxybenzoate <=> 3,4-Dihydroxybenzoate. 4-Hydroxybenzoate + Oxygen + NADPH + H+ <=> 3,4-Dihydroxybenzoate + NADP+ + H2O (R01298, EC 1.14.13.2). Catalysed by p-hydroxybenzoate 3-monooxygenase: pobA (L3V59_29615).
- 2-Polyprenyl-6-methoxyphenol <=> 2-Polyprenyl-6-methoxy-1,4-benzoquinone. 2-Polyprenyl-6-methoxyphenol + Oxygen <=> 2-Polyprenyl-6-methoxy-1,4-benzoquinone + H2O (R08773, EC 1.14.13.-). Catalysed by 2-octaprenyl-6-methoxyphenol hydroxylase: L3V59_03310.
- 2-Polyprenyl-6-methoxy-1,4-benzoquinone <=> 2-Polyprenyl-3-methyl-6-methoxy-1,4-benzoquinone. 2-Polyprenyl-6-methoxy-1,4-benzoquinone + S-Adenosyl-L-methionine <=> 2-Polyprenyl-3-methyl-6-methoxy-1,4-benzoquinone + S-Adenosyl-L-homocysteine (R08774). Catalysed by demethylmenaquinone methyltransferase / 2-methoxy-6-polyprenyl-1,4-benzoquinol methylase: ubiE.
- 2-Polyprenyl-3-methyl-6-methoxy-1,4-benzoquinone <=> 2-Polyprenyl-3-methyl-5-hydroxy-6-methoxy-1,4-benzoquinone. 2-Polyprenyl-3-methyl-6-methoxy-1,4-benzoquinone + Reduced acceptor + Oxygen <=> 2-Polyprenyl-3-methyl-5-hydroxy-6-methoxy-1,4-benzoquinone + Acceptor + H2O (R08775, EC 1.14.13.-). Catalysed by 3-demethoxyubiquinol 3-hydroxylase: coq7.
- Links Ubiquinol and Ubiquinone. 2 Ubiquinol + Oxygen + 4 H+ <=> 2 Ubiquinone + 2 H2O + 4 H+ (R11325, EC 7.1.1.7). Catalysed by cytochrome bd ubiquinol oxidase subunit I: L3V59_16195, L3V59_28320, L3V59_35670; cytochrome bd ubiquinol oxidase subunit II: cydB (L3V59_16200), cydB (L3V59_28325), cydB (L3V59_35665).
- Links Ubiquinol and Ubiquinone. 2 Ubiquinol + Oxygen + 8 H+ <=> 2 Ubiquinone + 2 H2O + 8 H+ (R11335, EC 7.1.1.3). Catalysed by cytochrome o ubiquinol oxidase subunit II: cyoA (L3V59_11845); cytochrome o ubiquinol oxidase subunit I: cyoB (L3V59_11840).
- meso-2,6-Diaminoheptanedioate <=> UDP-N-acetylmuramoyl-L-alanyl-gamma-D-glutamyl-meso-2,6-diaminopimelate. ATP + UDP-N-acetylmuramoyl-L-alanyl-D-glutamate + meso-2,6-Diaminoheptanedioate <=> ADP + Orthophosphate + UDP-N-acetylmuramoyl-L-alanyl-gamma-D-glutamyl-meso-2,6-diaminopimelate (R02788, EC 6.3.2.13). Catalysed by UDP-N-acetylmuramoyl-L-alanyl-D-glutamate--2,6-diaminopimelate ligase: L3V59_02580.
- UDP-N-acetylmuramoyl-L-alanyl-gamma-D-glutamyl-meso-2,6-diaminopimelate <=> UDP-N-acetylmuramoyl-L-alanyl-D-glutamyl-6-carboxy-L-lysyl-D-alanyl-D-alanine. ATP + UDP-N-acetylmuramoyl-L-alanyl-gamma-D-glutamyl-meso-2,6-diaminopimelate + D-Alanyl-D-alanine <=> ADP + Orthophosphate + UDP-N-acetylmuramoyl-L-alanyl-D-glutamyl-6-carboxy-L-lysyl-D-alanyl-D-alanine (R04617, EC 6.3.2.10). Catalysed by UDP-N-acetylmuramoyl-tripeptide--D-alanyl-D-alanine ligase: murF (L3V59_02585).
- UDP-N-acetylmuramoyl-L-alanyl-D-glutamyl-6-carboxy-L-lysyl-D-alanyl-D-alanine <=> Undecaprenyl-diphospho-N-acetylmuramoyl-L-alanyl-D-glutamyl-meso-2,6-diaminopimeloyl-D-alanyl-D-alanine. UDP-N-acetylmuramoyl-L-alanyl-D-glutamyl-6-carboxy-L-lysyl-D-alanyl-D-alanine + di-trans,poly-cis-Undecaprenyl phosphate <=> UMP + Undecaprenyl-diphospho-N-acetylmuramoyl-L-alanyl-D-glutamyl-meso-2,6-diaminopimeloyl-D-alanyl-D-alanine (R05630, EC 2.7.8.13). Catalysed by phospho-N-acetylmuramoyl-pentapeptide-transferase: mraY (L3V59_02590).
- Undecaprenyl-diphospho-N-acetylmuramoyl-L-alanyl-D-glutamyl-meso-2,6-diaminopimeloyl-D-alanyl-D-alanine <=> Undecaprenyl-diphospho-N-acetylmuramoyl-(N-acetylglucosamine)-L-alanyl-D-glutamyl-meso-2,6-diaminopimeloyl-D-alanyl-D-alanine. Undecaprenyl-diphospho-N-acetylmuramoyl-L-alanyl-D-glutamyl-meso-2,6-diaminopimeloyl-D-alanyl-D-alanine + UDP-N-acetyl-alpha-D-glucosamine <=> Undecaprenyl-diphospho-N-acetylmuramoyl-(N-acetylglucosamine)-L-alanyl-D-glutamyl-meso-2,6-diaminopimeloyl-D-alanyl-D-alanine + UDP (R05032, EC 2.4.1.227). Catalysed by UDP-N-acetylglucosamine--N-acetylmuramyl-(pentapeptide) pyrophosphoryl-undecaprenol N-acetylglucosamine transferase: murG (L3V59_02605).
- D-Glucose <=> Sucrose. D-Glucose + Levan <=> Sucrose + Levan (R05140, EC 2.4.1.10). Catalysed by levansucrase: L3V59_20215.
- alpha,alpha-Trehalose <=> D-Glucose. alpha,alpha-Trehalose + H2O <=> 2 D-Glucose (R00010, EC 3.2.1.28). Catalysed by alpha,alpha-trehalase: treA (L3V59_24655).
- UDP-glucose <=> alpha,alpha'-Trehalose 6-phosphate. UDP-glucose + alpha-D-Glucose 6-phosphate <=> UDP + alpha,alpha'-Trehalose 6-phosphate (R02737, EC 2.4.1.15). Catalysed by trehalose 6-phosphate synthase: otsA (L3V59_06205), otsA (L3V59_13890), otsA (L3V59_21465).
- alpha,alpha'-Trehalose 6-phosphate <=> alpha,alpha-Trehalose. alpha,alpha'-Trehalose 6-phosphate + H2O <=> alpha,alpha-Trehalose + Orthophosphate (R02778, EC 3.1.3.12). Catalysed by trehalose 6-phosphate phosphatase: otsB (L3V59_06200).
- UDP-glucose <=> Cellulose. UDP-glucose + Cellulose <=> UDP + Cellulose (R02889, EC 2.4.1.12). Catalysed by cellulose synthase (UDP-forming): bcsA (L3V59_07565).
- Cellobiose <=> D-Glucose. Cellobiose + H2O <=> 2 D-Glucose (R00306, EC 3.2.1.21). Catalysed by beta-glucosidase: L3V59_14000, L3V59_19710; beta-glucosidase: L3V59_16845.
- Cellodextrin <=> Cellobiose. Cellodextrin + (n-2) H2O <=> (n-2) D-Glucose + Cellobiose (R02887, EC 3.2.1.21). Catalysed by beta-glucosidase: L3V59_14000, L3V59_19710; beta-glucosidase: L3V59_16845.
- beta-D-Glucoside <=> D-Glucose. beta-D-Glucoside + H2O <=> D-Glucose + ROH (R03527, EC 3.2.1.21). Catalysed by beta-glucosidase: L3V59_14000, L3V59_19710; beta-glucosidase: L3V59_16845.
- D-Glucuronolactone <=> D-Glucarate. D-Glucuronolactone + NAD+ + 2 H2O <=> D-Glucarate + NADH + H+ (R02957, EC 1.2.1.3). Catalysed by aldehyde dehydrogenase (NAD+): L3V59_09940, L3V59_14025, L3V59_37475, L3V59_38740, L3V59_39195.
- D-Glucarate <=> 5-Dehydro-4-deoxy-D-glucarate. D-Glucarate <=> 5-Dehydro-4-deoxy-D-glucarate + H2O (R02752, EC 4.2.1.40). Catalysed by glucarate dehydratase: L3V59_01135, gudD (L3V59_06230).
- 5-Dehydro-4-deoxy-D-glucarate <=> 2,5-Dioxopentanoate. 5-Dehydro-4-deoxy-D-glucarate <=> 2,5-Dioxopentanoate + H2O + CO2 (R02279, EC 4.2.1.41). Catalysed by 5-dehydro-4-deoxyglucarate dehydratase: kdgD (L3V59_27555).
- 5-Dehydro-4-deoxy-D-glucarate <=> 2-Hydroxy-3-oxopropanoate. 5-Dehydro-4-deoxy-D-glucarate <=> Pyruvate + 2-Hydroxy-3-oxopropanoate (R02754, EC 4.1.2.20). Catalysed by 2-dehydro-3-deoxyglucarate aldolase: L3V59_17740.
- D-Glucarate <=> 2-Dehydro-3-deoxy-D-glucarate. D-Glucarate <=> 2-Dehydro-3-deoxy-D-glucarate + H2O (R08056, EC 4.2.1.40). Catalysed by glucarate dehydratase: L3V59_01135, gudD.
- 2-Dehydro-3-deoxy-L-arabinonate <=> 2,5-Dioxopentanoate. 2-Dehydro-3-deoxy-L-arabinonate <=> 2,5-Dioxopentanoate + H2O (R02278, EC 4.2.1.43). Catalysed by 2-keto-3-deoxy-L-arabinonate dehydratase: L3V59_22125.
- L-Arabinono-1,4-lactone <=> L-Arabinonate. L-Arabinono-1,4-lactone + H2O <=> L-Arabinonate (R02526, EC 3.1.1.15). Catalysed by L-arabinonolactonase: L3V59_29140.
- O-Succinyl-L-homoserine <=> L-Homocysteine. O-Succinyl-L-homoserine + Hydrogen sulfide <=> L-Homocysteine + Succinate (R01288, EC 2.5.1.-). Catalysed by O-succinylhomoserine sulfhydrylase: L3V59_34815.
- Toluate <=> cis-1,2-Dihydroxy-4-methylcyclohexa-3,5-diene-1-carboxylate. Toluate + Oxygen + NADPH + H+ <=> cis-1,2-Dihydroxy-4-methylcyclohexa-3,5-diene-1-carboxylate + NADP+ (R05291, EC 1.14.12.-). Catalysed by benzoate/toluate 1,2-dioxygenase subunit alpha: L3V59_35280; benzoate/toluate 1,2-dioxygenase subunit beta: benB; benzoate/toluate 1,2-dioxygenase reductase component: L3V59_35270.
- cis-1,2-Dihydroxy-4-methylcyclohexa-3,5-diene-1-carboxylate <=> 4-Methylcatechol. cis-1,2-Dihydroxy-4-methylcyclohexa-3,5-diene-1-carboxylate + NADP+ <=> 4-Methylcatechol + CO2 + NADPH + H+ (R05293, EC 1.3.1.67). Catalysed by dihydroxycyclohexadiene carboxylate dehydrogenase: L3V59_35265.
- Indole-3-acetaldehyde <=> Indole-3-acetate. Indole-3-acetaldehyde + NAD+ + H2O <=> Indole-3-acetate + NADH + H+ (R02678, EC 1.2.1.3). Catalysed by aldehyde dehydrogenase (NAD+): L3V59_09940, L3V59_14025, L3V59_37475, L3V59_38740, L3V59_39195.
- (Indol-3-yl)acetamide <=> Indole-3-acetate. (Indol-3-yl)acetamide + H2O <=> Indole-3-acetate + Ammonia (R03096, EC 3.5.1.4, 3.5.1.-). Catalysed by amidase: L3V59_01000, L3V59_19585, L3V59_23390, L3V59_32900, L3V59_38805, L3V59_39610; indoleacetamide hydrolase: iaaH (L3V59_35295).
- 3-Indoleacetonitrile <=> Indole-3-acetate. 3-Indoleacetonitrile + 2 H2O <=> Indole-3-acetate + Ammonia (R03093, EC 3.5.5.1). Catalysed by nitrilase: L3V59_03370.
- Phenylacetyl-CoA <=> Phenylacetic acid. Phenylacetyl-CoA + H2O <=> Phenylacetic acid + CoA (R09840, EC 3.1.2.-). Catalysed by acyl-CoA thioesterase: paaI (L3V59_02490).
- 3-Oxoadipyl-CoA <=> 3-Oxoadipate. Succinyl-CoA + 3-Oxoadipate <=> Succinate + 3-Oxoadipyl-CoA (R02990, EC 2.8.3.6). Catalysed by 3-oxoadipate CoA-transferase, alpha subunit: L3V59_29620; 3-oxoadipate CoA-transferase, beta subunit: L3V59_29625.
- 3-Oxoadipate <=> 2-Maleylacetate. 3-Oxoadipate + NAD+ <=> 2-Maleylacetate + NADH + H+ (R02988, EC 1.3.1.32). Catalysed by maleylacetate reductase: L3V59_07250, L3V59_31565.
- 3-Oxoadipate <=> 2-Maleylacetate. 3-Oxoadipate + NADP+ <=> 2-Maleylacetate + NADPH + H+ (R02989, EC 1.3.1.32). Catalysed by maleylacetate reductase: L3V59_07250, L3V59_31565.
- 3,4-Dihydroxyphenylacetaldehyde <=> 3,4-Dihydroxyphenylacetate. 3,4-Dihydroxyphenylacetaldehyde + NAD+ + H2O <=> 3,4-Dihydroxyphenylacetate + NADH + H+ (R03300, EC 1.2.1.39). Catalysed by phenylacetaldehyde dehydrogenase: L3V59_24215, L3V59_26015, L3V59_29470, L3V59_31560, L3V59_33240.
- L-Formylkynurenine <=> Formylanthranilate. L-Formylkynurenine + H2O <=> Formylanthranilate + L-Alanine (R03936, EC 3.7.1.3). Catalysed by kynureninase: kynU.
- Formylanthranilate <=> Anthranilate. Formylanthranilate + H2O <=> Formate + Anthranilate (R00988, EC 3.5.1.9). Catalysed by arylformamidase: L3V59_09320, L3V59_29495; arylformamidase: kynB.
- Anthranilate <=> L-Kynurenine. L-Kynurenine + H2O <=> Anthranilate + L-Alanine (R00987, EC 3.7.1.3). Catalysed by kynureninase: kynU.
- 3-Hydroxyanthranilate <=> Cinnavalininate. 2 3-Hydroxyanthranilate + 4 Oxygen <=> Cinnavalininate + 2 Superoxide + 2 Hydrogen peroxide + 2 H+ (R02670, EC 1.11.1.21, 1.11.1.6). Catalysed by catalase: L3V59_00100, L3V59_29830; catalase-peroxidase: katG.
- Nicotinate D-ribonucleotide <=> Nicotinate. Nicotinate D-ribonucleotide + Diphosphate + ADP + Orthophosphate <=> Nicotinate + 5-Phospho-alpha-D-ribose 1-diphosphate + ATP + H2O + H+ (R01724, EC 6.3.4.21). Catalysed by nicotinate phosphoribosyltransferase: pncB (L3V59_05480).
- Nicotinate <=> Nicotinamide. Nicotinamide + H2O <=> Nicotinate + Ammonia (R01268, EC 3.5.1.19). Catalysed by nicotinamidase/pyrazinamidase: pncA (L3V59_10875).
- Nicotinate D-ribonucleotide <=> Nicotinate D-ribonucleoside. Nicotinate D-ribonucleotide + H2O <=> Nicotinate D-ribonucleoside + Orthophosphate (R03346, EC 3.1.3.5). Catalysed by 5'/3'-nucleotidase: surE.
- NAD+ <=> NADP+. ATP + NAD+ <=> ADP + NADP+ (R00104, EC 2.7.1.23). Catalysed by NAD+ kinase: L3V59_03585.
- NAD+ <=> NADP+. NADPH + NAD+ + H+ <=> NADP+ + NADH + H+ (R13176, EC 7.1.1.1). Catalysed by proton-translocating NAD(P)+ transhydrogenase subunit alpha: L3V59_03350, L3V59_03355, L3V59_41000; proton-translocating NAD(P)+ transhydrogenase subunit beta: L3V59_03360, pntB (L3V59_41005).
- dGDP <=> dGTP. dGTP + Pyruvate <=> dGDP + Phosphoenolpyruvate (R01858, EC 2.7.1.40). Catalysed by pyruvate kinase: pyk.
- dGDP <=> dGMP. ATP + dGMP <=> ADP + dGDP (R02090, EC 2.7.4.8). Catalysed by guanylate kinase: gmk.
- dCDP <=> dCMP. ATP + dCMP <=> ADP + dCDP (R01665, EC 2.7.4.25). Catalysed by CMP/dCMP kinase: cmk.
- Links Enzyme N6-(lipoyl)lysine + 4-Methyl-2-oxopentanoate and [Dihydrolipoyllysine-residue (2-methylpropanoyl)transferase] S-(3-methylbutanoyl)dihydrolipoyllysine. 4-Methyl-2-oxopentanoate + Enzyme N6-(lipoyl)lysine <=> [Dihydrolipoyllysine-residue (2-methylpropanoyl)transferase] S-(3-methylbutanoyl)dihydrolipoyllysine + CO2 (R01702, EC 1.2.4.4). Catalysed by 2-oxoisovalerate dehydrogenase E1 component subunit alpha: L3V59_06665; 2-oxoisovalerate dehydrogenase E1 component subunit beta: L3V59_06670.
- L-Alanine <=> Pyruvate. L-Alanine + NAD+ + H2O <=> Pyruvate + Ammonia + NADH + H+ (R00396, EC 1.4.1.1). Catalysed by alanine dehydrogenase: ald (L3V59_19890).
- L-Alanine <=> D-Alanine (R00401, EC 5.1.1.1). Catalysed by alanine racemase: alr (L3V59_11630), alr (L3V59_19005).
- (1R,6S)-1,6-Dihydroxycyclohexa-2,4-diene-1-carboxylate <=> Benzoate. Benzoate + NADPH + H+ + Oxygen <=> (1R,6S)-1,6-Dihydroxycyclohexa-2,4-diene-1-carboxylate + NADP+ (R05622, EC 1.14.12.10). Catalysed by benzoate/toluate 1,2-dioxygenase subunit alpha: L3V59_35280; benzoate/toluate 1,2-dioxygenase subunit beta: benB; benzoate/toluate 1,2-dioxygenase reductase component: L3V59_35270.
- 2,3-Dihydroxytoluene <=> 2-Hydroxy-6-keto-2,4-heptadienoate. 2,3-Dihydroxytoluene + Oxygen <=> 2-Hydroxy-6-keto-2,4-heptadienoate (R04089, EC 1.13.11.2). Catalysed by catechol 2,3-dioxygenase: L3V59_23105, L3V59_30380.
- Formate <=> CO2. Formate + NAD+ <=> H+ + CO2 + NADH (R00519, EC 1.17.1.9). Catalysed by formate dehydrogenase: L3V59_35360; formate dehydrogenase major subunit: fdhF (L3V59_05115), fdnG (L3V59_34895); formate dehydrogenase iron-sulfur subunit: L3V59_05120, fdxH (L3V59_34900); formate dehydrogenase subunit delta: L3V59_05110; formate dehydrogenase subunit gamma: L3V59_05125, L3V59_34905.
- 4-Guanidinobutanamide <=> 4-Guanidinobutanoate. 4-Guanidinobutanamide + H2O <=> 4-Guanidinobutanoate + Ammonia (R03180, EC 3.5.1.4). Catalysed by amidase: L3V59_01000, L3V59_19585, L3V59_23390, L3V59_32900, L3V59_38805, L3V59_39610.
- 4-Guanidinobutanoate <=> 4-Aminobutanoate. 4-Guanidinobutanoate + H2O <=> 4-Aminobutanoate + Urea (R01990, EC 3.5.3.7). Catalysed by guanidinobutyrase: speB (L3V59_27345), speB (L3V59_31215).
- L-Arginine <=> D-Arginine (R00567, EC 5.1.1.10). Catalysed by amino-acid racemase: L3V59_12260.
- D-Arginine <=> 5-Guanidino-2-oxopentanoate. D-Arginine + 2-Oxo acid <=> 5-Guanidino-2-oxopentanoate + D-Amino acid (R02924, EC 2.6.1.21). Catalysed by D-alanine transaminase: L3V59_16595.
- L-Arginine <=> 5-Guanidino-2-oxopentanoate. L-Arginine + Pyruvate <=> 5-Guanidino-2-oxopentanoate + L-Alanine (R08197, EC 2.6.1.84). Catalysed by arginine:pyruvate transaminase: L3V59_18910.
- Indole <=> L-Tryptophan. L-Serine + Indole <=> L-Tryptophan + H2O (R00674, EC 4.2.1.20). Catalysed by tryptophan synthase alpha chain: trpA; tryptophan synthase beta chain: trpB.
- 3-Dehydroshikimate <=> Shikimate. Shikimate + NAD+ <=> 3-Dehydroshikimate + NADH + H+ (R06847, EC 1.1.1.24). Catalysed by quinate/shikimate dehydrogenase (NAD+): L3V59_27495.
- Pyridoxal phosphate <=> Pyridoxamine phosphate. Pyridoxamine phosphate + H2O + Oxygen <=> Pyridoxal phosphate + Ammonia + Hydrogen peroxide (R00277, EC 1.4.3.5). Catalysed by pyridoxamine 5'-phosphate oxidase: pdxH, L3V59_32105.
- Pyridoxamine phosphate <=> Pyridoxamine. ATP + Pyridoxamine <=> ADP + Pyridoxamine phosphate (R02493, EC 2.7.1.35). Catalysed by pyridoxine kinase: pdxY.
- D-Glucono-1,5-lactone <=> D-Glucose. D-Glucose + Quinone <=> D-Glucono-1,5-lactone + Hydroquinone (R00305, EC 1.1.5.9). Catalysed by glucose dehydrogenase: L3V59_22560.
- D-Gluconic acid <=> 6-Phospho-D-gluconate. ATP + D-Gluconic acid <=> ADP + 6-Phospho-D-gluconate (R01737, EC 2.7.1.12). Catalysed by gluconokinase: L3V59_03145.
- O-Phospho-L-serine <=> L-Cysteine. O-Phospho-L-serine + Hydrogen sulfide <=> L-Cysteine + Orthophosphate (R07274, EC 2.5.1.47). Catalysed by cysteine synthase: L3V59_09715.
- Tryptamine <=> Indole-3-acetaldehyde. Tryptamine + H2O + Oxygen <=> Indole-3-acetaldehyde + Ammonia + Hydrogen peroxide (R02173, EC 1.4.3.4). Catalysed by monoamine oxidase: L3V59_36605, L3V59_36625.
- Androstenedione <=> Androsta-1,4-diene-3,17-dione. Androstenedione + Acceptor <=> Androsta-1,4-diene-3,17-dione + Reduced acceptor (R09884, EC 1.3.99.4). Catalysed by 3-oxosteroid 1-dehydrogenase: L3V59_21930.
- Androsta-1,4-diene-3,17-dione <=> 9alpha-Hydroxyandrosta-1,4-diene-3,17-dione. Androsta-1,4-diene-3,17-dione + 2 Reduced ferredoxin + 2 H+ + Oxygen <=> 9alpha-Hydroxyandrosta-1,4-diene-3,17-dione + 2 Oxidized ferredoxin + H2O (R09860, EC 1.14.15.30). Catalysed by 3-ketosteroid 9alpha-monooxygenase subunit A: L3V59_21795; 3-ketosteroid 9alpha-monooxygenase subunit B: L3V59_21920.
- 3-Hydroxy-9,10-secoandrosta-1,3,5(10)-triene-9,17-dione <=> 3,4-Dihydroxy-9,10-secoandrosta-1,3,5(10)-triene-9,17-dione. 3-Hydroxy-9,10-secoandrosta-1,3,5(10)-triene-9,17-dione + Reduced FMN + Oxygen <=> 3,4-Dihydroxy-9,10-secoandrosta-1,3,5(10)-triene-9,17-dione + FMN + H2O (R09819, EC 1.14.14.12). Catalysed by 3-hydroxy-9,10-secoandrosta-1,3,5(10)-triene-9,17-dione monooxygenase: L3V59_21935.
- 3,4-Dihydroxy-9,10-secoandrosta-1,3,5(10)-triene-9,17-dione <=> 3-Hydroxy-5,9,17-trioxo-4,5:9,10-disecoandrosta-1(10),2-dien-4-oate. 3,4-Dihydroxy-9,10-secoandrosta-1,3,5(10)-triene-9,17-dione + Oxygen <=> 3-Hydroxy-5,9,17-trioxo-4,5:9,10-disecoandrosta-1(10),2-dien-4-oate (R04597, EC 1.13.11.25). Catalysed by 3,4-dihydroxy-9,10-secoandrosta-1,3,5(10)-triene-9,17-dione 4,5-dioxygenase: L3V59_21880.
- 3-Hydroxy-5,9,17-trioxo-4,5:9,10-disecoandrosta-1(10),2-dien-4-oate <=> 3-[(3aS,4S,7aS)-7a-Methyl-1,5-dioxo-octahydro-1H-inden-4-yl]propanoate. 3-Hydroxy-5,9,17-trioxo-4,5:9,10-disecoandrosta-1(10),2-dien-4-oate + H2O <=> 3-[(3aS,4S,7aS)-7a-Methyl-1,5-dioxo-octahydro-1H-inden-4-yl]propanoate + (2Z,4Z)-2-Hydroxyhexa-2,4-dienoate (R09883, EC 3.7.1.17). Catalysed by 4,5:9,10-diseco-3-hydroxy-5,9,17-trioxoandrosta-1(10),2-diene-4-oate hydrolase: L3V59_21720.
- 3-[(3aS,4S,7aS)-7a-Methyl-1,5-dioxo-octahydro-1H-inden-4-yl]propanoate <=> 3-[(3aS,4S,7aS)-7a-Methyl-1,5-dioxo-octahydro-1H-inden-4-yl]propanoyl-CoA. ATP + 3-[(3aS,4S,7aS)-7a-Methyl-1,5-dioxo-octahydro-1H-inden-4-yl]propanoate + CoA <=> AMP + Diphosphate + 3-[(3aS,4S,7aS)-7a-Methyl-1,5-dioxo-octahydro-1H-inden-4-yl]propanoyl-CoA (R10769, EC 6.2.1.41). Catalysed by HIP---CoA ligase: L3V59_21915.
- Thymine <=> Thymidine. Thymidine + Orthophosphate <=> Thymine + 2-Deoxy-D-ribose 1-phosphate (R01570, EC 2.4.2.2, 2.4.2.4). Catalysed by thymidine phosphorylase: deoA (L3V59_38005); purine/pyrimidine-nucleoside phosphorylase: L3V59_22520.
- dTTP <=> dTMP. dTTP + H2O <=> dTMP + Diphosphate (R11323, EC 3.6.1.-). Catalysed by nucleoside triphosphate pyrophosphatase: L3V59_13440.
- Thymidine <=> dTMP. dTMP + H2O <=> Thymidine + Orthophosphate (R01569, EC 3.1.3.5). Catalysed by 5'/3'-nucleotidase: surE.
- Toluene <=> o-Cresol. Toluene + Oxygen + NADH + H+ <=> o-Cresol + NAD+ + H2O (R03560, EC 1.14.13.243). Catalysed by phenol/toluene 2-monooxygenase (NADH) P3/A3: L3V59_30360; phenol/toluene 2-monooxygenase (NADH) P1/A1: L3V59_30350; phenol/toluene 2-monooxygenase (NADH) P2/A2: L3V59_30355; phenol/toluene 2-monooxygenase (NADH) P4/A4: L3V59_30365; phenol/toluene 2-monooxygenase (NADH) P5/A5: L3V59_30370; phenol/toluene 2-monooxygenase (NADH) P0/A0: L3V59_30345.
- o-Cresol <=> 2,3-Dihydroxytoluene. o-Cresol + Oxygen + NADH + H+ <=> 2,3-Dihydroxytoluene + NAD+ + H2O (R03608, EC 1.14.13.243). Catalysed by phenol/toluene 2-monooxygenase (NADH) P3/A3: L3V59_30360; phenol/toluene 2-monooxygenase (NADH) P1/A1: L3V59_30350; phenol/toluene 2-monooxygenase (NADH) P2/A2: L3V59_30355; phenol/toluene 2-monooxygenase (NADH) P4/A4: L3V59_30365; phenol/toluene 2-monooxygenase (NADH) P5/A5: L3V59_30370; phenol/toluene 2-monooxygenase (NADH) P0/A0: L3V59_30345.
- 7,8-Diaminononanoate <=> 8-Amino-7-(carboxyamino)nonanoate. 7,8-Diaminononanoate + CO2 <=> 8-Amino-7-(carboxyamino)nonanoate (R12933, EC 6.3.3.3). Catalysed by dethiobiotin synthetase: bioD.
- 3-Hydroxypimeloyl-CoA <=> 3-Oxopimeloyl-CoA. 3-Hydroxypimeloyl-CoA + NAD+ <=> 3-Oxopimeloyl-CoA + NADH + H+ (R05305, EC 1.1.1.35). Catalysed by 3-hydroxyacyl-CoA dehydrogenase: L3V59_10880, L3V59_15615, L3V59_16535.
- 3-Oxopimeloyl-CoA <=> Glutaryl-CoA. 3-Oxopimeloyl-CoA + CoA <=> Glutaryl-CoA + Acetyl-CoA (R05586, EC 2.3.1.16). Catalysed by acetyl-CoA acyltransferase: L3V59_15610.
- Biotin <=> Biotinyl-5'-AMP. ATP + Biotin <=> Diphosphate + Biotinyl-5'-AMP (R01074, EC 6.3.4.15). Catalysed by BirA family transcriptional regulator, biotin operon repressor / biotin---[acetyl-CoA-carboxylase] ligase: L3V59_16655.
- Biotinyl-5'-AMP <=> Holo-[carboxylase]. Biotinyl-5'-AMP + Apo-[carboxylase] <=> AMP + Holo-[carboxylase] (R05145, EC 6.3.4.15). Catalysed by BirA family transcriptional regulator, biotin operon repressor / biotin---[acetyl-CoA-carboxylase] ligase: L3V59_16655.
- (S)-Allantoin <=> (R)(-)-Allantoin (R03925, EC 5.1.99.3). Catalysed by allantoin racemase: L3V59_11280, L3V59_18505, L3V59_43030.
- (S)-Ureidoglycine <=> (S)-Ureidoglycolate. (S)-Ureidoglycine + H2O <=> (S)-Ureidoglycolate + Ammonia (R05554, EC 3.5.3.26). Catalysed by (S)-ureidoglycine aminohydrolase: L3V59_28135.
- (S)-Ureidoglycolate <=> Urea. (S)-Ureidoglycolate <=> Glyoxylate + Urea (R00776, EC 4.3.2.3). Catalysed by ureidoglycolate lyase: L3V59_03070, L3V59_11260.
- Urea <=> HCO3-. Urea + 2 H2O <=> HCO3- + 2 Ammonia (R13420, EC 3.5.1.5). Catalysed by urease subunit alpha: ureC (L3V59_04410); urease subunit beta: L3V59_04415; urease subunit gamma: ureA (L3V59_04420).
- HCO3- <=> CO2. HCO3- + H+ <=> CO2 + H2O (R10092, EC 4.2.1.1). Catalysed by carbonic anhydrase: L3V59_13230, can (L3V59_16775), L3V59_31080.
- Tetrahydrobiopterin <=> 4a-Hydroxytetrahydrobiopterin. L-Phenylalanine + Tetrahydrobiopterin + Oxygen <=> L-Tyrosine + 4a-Hydroxytetrahydrobiopterin (R07211, EC 1.14.16.1). Catalysed by phenylalanine-4-hydroxylase: phhA.
- 4a-Hydroxytetrahydrobiopterin <=> Dihydrobiopterin. 4a-Hydroxytetrahydrobiopterin <=> Dihydrobiopterin + H2O (R04734, EC 4.2.1.96). Catalysed by 4a-hydroxytetrahydrobiopterin dehydratase: L3V59_00435.
- Tetrahydrobiopterin <=> 7,8-Dihydrobiopterin. Tetrahydrobiopterin + NADP+ <=> 7,8-Dihydrobiopterin + NADPH + H+ (R11765, EC 1.5.1.3). Catalysed by dihydrofolate reductase: L3V59_05380.
- L-Ornithine <=> L-Proline. L-Ornithine <=> L-Proline + Ammonia (R00671, EC 4.3.1.12). Catalysed by ornithine cyclodeaminase: L3V59_30470, L3V59_32700.
- O-Acetyl-L-serine <=> S-Sulfo-L-cysteine. O-Acetyl-L-serine + Thiosulfate <=> S-Sulfo-L-cysteine + Acetate (R03132, EC 2.5.1.144). Catalysed by S-sulfo-L-cysteine synthase (O-acetyl-L-serine-dependent): cysM (L3V59_05240).
- Naringenin <=> Naringenin 7-O-beta-D-glucoside. Naringenin 7-O-beta-D-glucoside + H2O <=> Naringenin + beta-D-Glucose (R13081, EC 3.2.1.21). Catalysed by beta-glucosidase: L3V59_14000, L3V59_19710; beta-glucosidase: L3V59_16845.
- Tyramine <=> 4-Hydroxyphenylacetaldehyde. Tyramine + H2O + Oxygen <=> 4-Hydroxyphenylacetaldehyde + Ammonia + Hydrogen peroxide (R02382, EC 1.4.3.4). Catalysed by monoamine oxidase: L3V59_36605, L3V59_36625.
- (S)-4-Hydroxymandelonitrile <=> Dhurrin. Dhurrin + H2O <=> (S)-4-Hydroxymandelonitrile + beta-D-Glucose (R10035, EC 3.2.1.21). Catalysed by beta-glucosidase: L3V59_14000, L3V59_19710; beta-glucosidase: L3V59_16845.
- Reduced FMN <=> FMN. Reduced FMN + NADP+ <=> FMN + NADPH + H+ (R05706, EC 1.5.1.38). Catalysed by FMN reductase: L3V59_26860, msuE.
- Reduced FMN <=> Dimethylbenzimidazole. Reduced FMN + Oxygen <=> Dimethylbenzimidazole + D-Erythrose 4-phosphate + H2O (R09083, EC 1.13.11.79). Catalysed by 5,6-dimethylbenzimidazole synthase: bluB (L3V59_04030).
- Reduced FMN <=> Prenylated FMNH2. Dimethylallyl phosphate + Reduced FMN <=> Prenylated FMNH2 + Orthophosphate (R11225, EC 2.5.1.129). Catalysed by flavin prenyltransferase: L3V59_02250.
- 2-Hydroxyhepta-2,4-dienedioate <=> 2,4-Dihydroxyhept-2-enedioate. 2-Hydroxyhepta-2,4-dienedioate + H2O <=> 2,4-Dihydroxyhept-2-enedioate (R06897, EC 4.2.1.-). Catalysed by 2-oxo-hept-3-ene-1,7-dioate hydratase: hpaH (L3V59_19980).
- 2-Oxohept-3-enedioate <=> 2,4-Dihydroxyhept-2-enedioate. 2-Oxohept-3-enedioate + H2O <=> 2,4-Dihydroxyhept-2-enedioate (R04132, EC 4.2.1.-). Catalysed by 2-oxo-hept-3-ene-1,7-dioate hydratase: hpaH.
- Methylamine <=> Formaldehyde. Methylamine + H2O + 2 Amicyanin <=> Formaldehyde + Ammonia + 2 Reduced amicyanin + 2 H+ (R00606, EC 1.4.9.1). Catalysed by quinohemoprotein amine dehydrogenase: peaA (L3V59_33245); methylamine dehydrogenase light chain: L3V59_26030; methylamine dehydrogenase heavy chain: L3V59_26045.
- Formaldehyde <=> Formate. Formaldehyde + NAD+ + H2O <=> Formate + NADH + H+ (R00604, EC 1.2.1.46). Catalysed by glutathione-independent formaldehyde dehydrogenase: L3V59_05735, fdhA (L3V59_26230).
- S-(Hydroxymethyl)glutathione <=> S-Formylglutathione. S-(Hydroxymethyl)glutathione + NAD+ <=> S-Formylglutathione + NADH + H+ (R06983, EC 1.1.1.284). Catalysed by S-(hydroxymethyl)glutathione dehydrogenase / alcohol dehydrogenase: L3V59_05800, L3V59_14970.
- S-Formylglutathione <=> Formate. S-Formylglutathione + H2O <=> Formate + Glutathione (R00527, EC 3.1.2.12). Catalysed by S-formylglutathione hydrolase: fghA (L3V59_05815), fghA (L3V59_14965).
- 5,6,7,8-Tetrahydromethanopterin + Formaldehyde <=> 5,10-Methylenetetrahydromethanopterin. 5,6,7,8-Tetrahydromethanopterin + Formaldehyde <=> 5,10-Methylenetetrahydromethanopterin + H2O (R08058, EC 4.2.1.147). Catalysed by 5,6,7,8-tetrahydromethanopterin hydro-lyase: fae (L3V59_31035).

Name of this pathway: Metabolic pathways - Burkholderia aenigmatica
KEGG pathway baen01100
